Inorganic Ion Transport and Metabolism in Clostridioides difficile 630
Subsystem of icdf834 (csbl/Jenior_CdifficileGENRE_2021), a genome-scale metabolic model of Clostridioides difficile 630. It holds 6 reactions and 1 gene.
The model file names no subsystems; reactions are grouped by the subsystem or pathway that their identifiers have in BiGG, VMH, KEGG or MetaCyc, so a group may be only a fragment of its pathway.

1. selenate transport via proton symport
   Selenate [extracellular] <=> Selenate [cytosol]

2. selenate reductase
   menaquinol + Selenate => H2O + menaquinone + selenite  (cytosol)
   Genes: CD630_20990

3. selenate glutathione reductase
   4 reduced glutathione + 2 H+ + selenite => Selenodiglutathione + Oxidized glutathione + 3 H2O  (cytosol)

4. selenate glutathione reductase II
   Selenodiglutathione + H+ + NADPH => Glutathiolselenolate + reduced glutathione + NADP+  (cytosol)

5. selenate glutathione reductase III
   Glutathiolselenolate + NADPH => reduced glutathione + NADP+ + Selenide  (cytosol)

6. selenite transport
   selenite [extracellular] => selenite [cytosol]